# Glutathione metabolism - Klebsiella variicola KP5-1
KEGG pathway kpk00480
Organism: Klebsiella variicola KP5-1 (Prokaryotes > Bacteria > Enterobacteria > Klebsiella)
Genes are placed on KEGG's reference pathway by orthology. The organism may not use every step.
Class: Metabolism > Metabolism of other amino acids

Glutathione biosynthesis, glutamate => glutathione (module M00118, complete in this genome):
1. L-Glutamate => gamma-L-Glutamyl-L-cysteine. ATP + L-Glutamate + L-Cysteine <=> ADP + Orthophosphate + gamma-L-Glutamyl-L-cysteine (R00894, EC 6.3.2.2). Catalysed by glutamate---cysteine ligase: A593_05275; glutamate---cysteine ligase / carboxylate-amine ligase: A593_17240.
2. gamma-L-Glutamyl-L-cysteine => Glutathione. ATP + gamma-L-Glutamyl-L-cysteine + Glycine <=> ADP + Orthophosphate + Glutathione (R00497, EC 6.3.2.3). Catalysed by glutathione synthase: A593_07010.

Further reactions:
  5-Oxoproline => L-Glutamate. ATP + 5-Oxoproline + 2 H2O <=> ADP + Orthophosphate + L-Glutamate (R00251, EC 3.5.2.9). Catalysed by 5-oxoprolinase (ATP-hydrolysing) subunit A: A593_18110; 5-oxoprolinase (ATP-hydrolysing) subunit B: A593_18100; 5-oxoprolinase (ATP-hydrolysing) subunit C: A593_18105.
  NADPH + Glutathione disulfide => NADP+ + Glutathione. 2 Glutathione + NADP+ <=> Glutathione disulfide + NADPH + H+ (R00115, EC 1.8.1.7). Catalysed by glutathione reductase (NADPH): A593_09535.
  Glutathione => Glutathione disulfide. Hydrogen peroxide + 2 Glutathione <=> Glutathione disulfide + 2 H2O (R00274, EC 1.11.1.9). Catalysed by glutathione peroxidase: btuE (A593_00405), A593_20670.
  Glutathione => Cys-Gly + L-Glutamate. Glutathione + H2O <=> Cys-Gly + L-Glutamate (R00494, EC 3.4.19.13). Catalysed by gamma-glutamyltranspeptidase / glutathione hydrolase: ggt (A593_09240).
  Cys-Gly => Glycine + L-Cysteine. Cys-Gly + H2O <=> L-Cysteine + Glycine (R00899, EC 3.4.11.1, 3.4.11.2, 3.4.11.23, 3.4.13.-). Catalysed by leucyl aminopeptidase: A593_13375; aminopeptidase N: pepN (A593_19315); dipeptidase D: A593_15650; PepB aminopeptidase: A593_04525.
  Glutathione + L-Amino acid => (5-L-Glutamyl)-L-amino acid + Cys-Gly. Glutathione + L-Amino acid <=> Cys-Gly + (5-L-Glutamyl)-L-amino acid (R01262, EC 2.3.2.2). Catalysed by gamma-glutamyltranspeptidase / glutathione hydrolase: ggt.
  Spermidine + Glutathione => Glutathionylspermidine. ATP + Glutathione + Spermidine <=> ADP + Orthophosphate + Glutathionylspermidine (R01917, EC 6.3.1.8). Catalysed by glutathionylspermidine amidase/synthetase: A593_07150.
  Glutathionylspermidine => Spermidine + Glutathione. Glutathionylspermidine + H2O <=> Glutathione + Spermidine (R01918, EC 3.5.1.78). Catalysed by glutathionylspermidine amidase/synthetase: A593_07150.
  RX + Glutathione => R-S-Glutathione. RX + Glutathione <=> Halide + R-S-Glutathione (R03522, EC 2.5.1.18). Catalysed by glutathione S-transferase: A593_09540, A593_23695, A593_12415, A593_18860, A593_15710, A593_03315.
  R-S-Glutathione => R-S-Cysteinylglycine + L-Glutamate. R-S-Glutathione + H2O <=> R-S-Cysteinylglycine + L-Glutamate (R03916, EC 2.3.2.2). Catalysed by gamma-glutamyltranspeptidase / glutathione hydrolase: ggt.
  R-S-Cysteinylglycine => S-Substituted L-cysteine + Glycine. R-S-Cysteinylglycine + H2O <=> S-Substituted L-cysteine + Glycine (R04951, EC 3.4.11.1, 3.4.11.2, 3.4.11.23, 3.4.13.-). Catalysed by leucyl aminopeptidase: A593_13375; aminopeptidase N: pepN; dipeptidase D: A593_15650; PepB aminopeptidase: A593_04525.
  Glutathione <=> Cys-Gly + 5-Oxoproline (R11861, EC 4.3.2.7). Catalysed by glutathione-specific gamma-glutamylcyclotransferase: A593_00710.
  NADP+ => NADPH. Isocitrate + NADP+ <=> 2-Oxoglutarate + CO2 + NADPH + H+ (R00267, EC 1.1.1.42). Catalysed by isocitrate dehydrogenase: A593_20180.
  NADP+ => NADPH. 6-Phospho-D-gluconate + NADP+ <=> D-Ribulose 5-phosphate + CO2 + NADPH + H+ (R01528, EC 1.1.1.44). Catalysed by 6-phosphogluconate dehydrogenase: A593_02325.
  NADP+ => NADPH. beta-D-Glucose 6-phosphate + NADP+ <=> D-Glucono-1,5-lactone 6-phosphate + NADPH + H+ (R02736, EC 1.1.1.363, 1.1.1.49). Catalysed by glucose-6-phosphate 1-dehydrogenase: A593_01455.
  L-Ornithine => Putrescine. L-Ornithine <=> Putrescine + CO2 (R00670, EC 4.1.1.17). Catalysed by ornithine decarboxylase: A593_07095.
  Putrescine => Spermidine. S-Adenosylmethioninamine + Putrescine <=> 5'-Methylthioadenosine + Spermidine (R01920, EC 2.5.1.16). Catalysed by spermidine synthase: A593_15045.
  Cadaverine => Aminopropylcadaverine. S-Adenosylmethioninamine + Cadaverine <=> 5'-Methylthioadenosine + Aminopropylcadaverine (R08359, EC 2.5.1.16). Catalysed by spermidine synthase: A593_15045.

Modules complete in this genome:
  Glutathione biosynthesis, glutamate => glutathione (M00118)
